One subsystem of AGORA 1.03 Pseudomonas stutzeri DSM 4166, a genome-scale metabolic model of Pseudomonas stutzeri DSM 4166: 5 reactions and 6 genes.

1. Dimethylallyltranstransferase, EC 2.5.1.1
   Dimethylallyl diphosphate + Isopentenyl diphosphate → Geranyl diphosphate + Diphosphate  (cytosol)
   Genes: unknown gene and (g.3863.peg.4224 or g.3863.peg.3676 or g.3863.peg.3481) and (g.3863.peg.3481 or g.3863.peg.4224 or g.3863.peg.3676) and (g.3863.peg.3481 or g.3863.peg.3676 or g.3863.peg.4224)

2. Geranyltranstransferase, EC 2.5.1.10
   Geranyl diphosphate + Isopentenyl diphosphate → Farnesyl diphosphate + Diphosphate  (cytosol)
   Genes: ((g.3863.peg.3481 or g.3863.peg.4224 or g.3863.peg.3676) and (g.3863.peg.3481 or g.3863.peg.3676 or g.3863.peg.4224) and (g.3863.peg.3481 or g.3863.peg.3676 or g.3863.peg.4224) and unknown gene) or (g.3863.peg.3481 or g.3863.peg.4224 or g.3863.peg.3676)

3. Farnesyltranstransferase, EC 2.5.1.29
   Farnesyl diphosphate + Isopentenyl diphosphate → 2-trans,6-trans,10-trans-geranylgeranyl diphosphate(3-) + Diphosphate  (cytosol)
   Genes: (g.3863.peg.3481 or g.3863.peg.3676 or g.3863.peg.4224) or g.3863.peg.3952

4. Farnesyltranstransferase (Trans, Trans, Cis-Geranylgeranyl Diphosphate-Generating), EC 2.5.1.-
   Farnesyl diphosphate + Isopentenyl diphosphate → Diphosphate + trans,trans,cis-Geranylgeranyl diphosphate  (cytosol)
   Genes: g.3863.peg.624

5. (S)-2,3-epoxysqualene synthase
   lanosterol → (S)-2,3-epoxysqualene  (cytosol)
   Genes: g.3863.peg.650

Subsystem: Cholesterol metabolism